AGORA2 Escherichia coli O157 H7 str 2149: Thiamine metabolism
Organism: Escherichia coli O157 H7 str 2149
10 reactions and 9 genes.

1. 4-amino-5-hydroxymethyl-2-methylpyrimidine synthetase (AHMMPS)
   5-amino-1-(5-phospho-D-ribosyl)imidazole + H2O => 4-Amino-5-hydroxymethyl-2-methylpyrimidine + glycolaldehyde + 0.5 O2 + phosphate  (cytosol)
   Genes: A4C44_RS26185

2. hydroxymethylpyrimidine kinase (ATP) (HMPK1), EC 2.7.1.49
   4-Amino-5-hydroxymethyl-2-methylpyrimidine + ATP => 4-Amino-2-methyl-5-phosphomethylpyrimidine + ADP + H+  (cytosol)
   Genes: A4C44_RS09230

3. phosphomethylpyrimidine kinase (PMPK), EC 2.7.4.7
   4-Amino-2-methyl-5-phosphomethylpyrimidine + ATP => 2-Methyl-4-amino-5-hydroxymethylpyrimidine diphosphate + ADP  (cytosol)
   Genes: A4C44_RS09230

4. thiamine-phosphate diphosphorylase (TMPPP), EC 2.5.1.3
   2-Methyl-4-amino-5-hydroxymethylpyrimidine diphosphate + 4-Methyl-5-(2-phosphoethyl)-thiazole + H+ => Diphosphate + Thiamin monophosphate  (cytosol)
   Genes: A4C44_RS26190

5. Thiamin Phosphatase (THMP), EC 3.1.3.1, 3.1.3.100, 3.1.3.2
   H2O + Thiamin monophosphate => phosphate + Thiamin  (cytosol)

6. thiamine kinase (TMK), EC 2.7.1.89
   ATP + Thiamin => ADP + H+ + Thiamin monophosphate  (cytosol)
   Genes: A4C44_RS16785

7. thiamine-phosphate kinase (TMPK), EC 2.7.4.16
   ATP + Thiamin monophosphate => ADP + Thiamine diphosphate  (cytosol)
   Genes: A4C44_RS21545

8. 4-amino-2-methyl-5-phosphomethylpyrimidine synthetase (AMPMS2)
   5-amino-1-(5-phospho-D-ribosyl)imidazole + H2O + NAD+ => 4-Amino-2-methyl-5-phosphomethylpyrimidine + 2 Formate + 3 H+ + NADH  (cytosol)

9. hydroxyethylthiazole kinase (HETZK), EC 2.7.1.50
   4-Methyl-5-(2-hydroxyethyl)-thiazole + ATP => 4-Methyl-5-(2-phosphoethyl)-thiazole + ADP + H+  (cytosol)
   Genes: A4C44_RS09225

10. thiazole phosphate synthesis (THZPSN)
   ATP + L-cysteine + 1-deoxy-D-xylulose 5-phosphate + L-tyrosine => 4-Hydroxy-benzyl alcohol + 4-Methyl-5-(2-phosphoethyl)-thiazole + L-alanine + AMP + CO2 + H2O + H+ + Diphosphate  (cytosol)
   Genes: unknown gene and A4C44_RS26195 and unknown gene and A4C44_RS26200 and A4C44_RS26205 and unknown gene